A KEGG organism pathway
Organism: Exiguobacterium acetylicum (Prokaryotes > Bacteria > Bacilli > Exiguobacterium)
The steps and any description are KEGG's general ones. This genome's genes are matched to them by orthology.

Reaction sequence 1:
Step 1: D-Fructose 6-phosphate => D-Glucosamine 6-phosphate. L-Glutamine + D-Fructose 6-phosphate <=> L-Glutamate + D-Glucosamine 6-phosphate (R00768, EC 2.6.1.16). Catalysed by glutamine---fructose-6-phosphate transaminase (isomerizing): glmS (KKI46_00960).
Step 2: D-Glucosamine 6-phosphate => alpha-D-Glucosamine 1-phosphate. alpha-D-Glucosamine 1-phosphate <=> D-Glucosamine 6-phosphate (R02060, EC 5.4.2.10). Catalysed by phosphoglucosamine mutase: KKI46_00955.
Step 3: alpha-D-Glucosamine 1-phosphate => N-Acetyl-alpha-D-glucosamine 1-phosphate. Acetyl-CoA + alpha-D-Glucosamine 1-phosphate <=> CoA + N-Acetyl-alpha-D-glucosamine 1-phosphate (R05332, EC 2.3.1.157). Catalysed by bifunctional UDP-N-acetylglucosamine pyrophosphorylase / glucosamine-1-phosphate N-acetyltransferase: glmU (KKI46_00330).
Step 4: N-Acetyl-alpha-D-glucosamine 1-phosphate => UDP-N-acetyl-alpha-D-glucosamine. UTP + N-Acetyl-alpha-D-glucosamine 1-phosphate <=> Diphosphate + UDP-N-acetyl-alpha-D-glucosamine (R00416, EC 2.7.7.23). Catalysed by bifunctional UDP-N-acetylglucosamine pyrophosphorylase / glucosamine-1-phosphate N-acetyltransferase: glmU.
Step 5: UDP-N-acetyl-alpha-D-glucosamine => UDP-N-acetyl-3-(1-carboxyvinyl)-D-glucosamine. Phosphoenolpyruvate + UDP-N-acetyl-alpha-D-glucosamine <=> UDP-N-acetyl-3-(1-carboxyvinyl)-D-glucosamine + Orthophosphate (R00660, EC 2.5.1.7). Catalysed by UDP-N-acetylglucosamine 1-carboxyvinyltransferase: murA (KKI46_14505), murA (KKI46_14770).
Step 6: UDP-N-acetyl-3-(1-carboxyvinyl)-D-glucosamine => UDP-N-acetylmuramate. UDP-N-acetylmuramate + NAD+ <=> UDP-N-acetyl-3-(1-carboxyvinyl)-D-glucosamine + NADH + H+ (R03191, EC 1.3.1.98). Catalysed by UDP-N-acetylmuramate dehydrogenase: murB (KKI46_03095). Alternatively: UDP-N-acetylmuramate + NADP+ <=> UDP-N-acetyl-3-(1-carboxyvinyl)-D-glucosamine + NADPH + H+ (R03192, EC 1.3.1.98). Catalysed by UDP-N-acetylmuramate dehydrogenase: murB.

Reaction sequence 2:
Step 1: alpha-D-Glucose => alpha-D-Glucose 6-phosphate. ATP + alpha-D-Glucose <=> ADP + alpha-D-Glucose 6-phosphate (R01786, EC 2.7.1.2). Catalysed by glucokinase: KKI46_04770.
Step 2: alpha-D-Glucose 6-phosphate => D-Glucose 1-phosphate. D-Glucose 1-phosphate <=> alpha-D-Glucose 6-phosphate (R00959, EC 5.4.2.2). Catalysed by phosphoglucomutase: KKI46_03785.
Step 3: D-Glucose 1-phosphate => UDP-glucose. UTP + D-Glucose 1-phosphate <=> Diphosphate + UDP-glucose (R00289, EC 2.7.7.9). Catalysed by UTP--glucose-1-phosphate uridylyltransferase: galU (KKI46_07055), galU (KKI46_14300).

Reaction sequence 3:
Step 1: alpha-D-Galactose => alpha-D-Galactose 1-phosphate. ATP + alpha-D-Galactose <=> ADP + alpha-D-Galactose 1-phosphate (R01092, EC 2.7.1.6). Catalysed by galactokinase: KKI46_02195.
Step 2: alpha-D-Galactose 1-phosphate => UDP-alpha-D-galactose. UDP-glucose + alpha-D-Galactose 1-phosphate <=> D-Glucose 1-phosphate + UDP-alpha-D-galactose (R00955, EC 2.7.7.12). Catalysed by UDPglucose--hexose-1-phosphate uridylyltransferase: KKI46_02205.

Reaction sequence 4:
Step 1: UDP-glucose => UDP-glucuronate. UDP-glucose + H2O + 2 NAD+ <=> UDP-glucuronate + 2 NADH + 2 H+ (R00286, EC 1.1.1.22). Catalysed by UDPglucose 6-dehydrogenase: KKI46_14260, KKI46_14380.
Step 2: UDP-glucuronate <=> UDP-D-galacturonate (R01385, EC 5.1.3.6). Catalysed by UDP-glucuronate 4-epimerase: KKI46_13985, KKI46_15340.

Reaction sequence 5:
Step 1: UDP-N-acetyl-alpha-D-glucosamine <=> UDP-N-acetyl-D-mannosamine (R00420, EC 5.1.3.14). Catalysed by UDP-N-acetylglucosamine 2-epimerase (non-hydrolysing): wecB (KKI46_04440), wecB (KKI46_14565).
Step 2: UDP-N-acetyl-D-mannosamine => UDP-N-acetyl-D-mannosaminouronate. UDP-N-acetyl-D-mannosamine + 2 NAD+ + H2O <=> UDP-N-acetyl-D-mannosaminouronate + 2 NADH + 2 H+ (R03317, EC 1.1.1.336). Catalysed by UDP-N-acetyl-D-mannosaminuronic acid dehydrogenase: KKI46_04425.

Reaction sequence 6 (genes listed for only part of it):
Step 1: UDP-N-acetyl-alpha-D-glucosamine => UDP-N-acetyl-2-amino-2-deoxy-D-glucuronate. UDP-N-acetyl-alpha-D-glucosamine + 2 NAD+ + H2O <=> UDP-N-acetyl-2-amino-2-deoxy-D-glucuronate + 2 NADH + 2 H+ (R00421, EC 1.1.1.136). Catalysed by UDP-N-acetyl-D-glucosamine/UDP-N-acetyl-D-galactosamine dehydrogenase: KKI46_13975.
Step 2: UDP-N-acetyl-2-amino-2-deoxy-D-glucuronate <=> UDP-N-acetyl-D-galactosaminuronic acid. Reaction R08706. No gene is listed for this step.
Step 3: From the substrate of step 1: UDP-N-acetyl-alpha-D-glucosamine <=> UDP-N-acetyl-D-galactosamine. Reaction R00418. No gene is listed for this step.
Step 4: UDP-N-acetyl-D-galactosamine => UDP-N-acetyl-D-galactosaminuronic acid. UDP-N-acetyl-D-galactosamine + 2 NAD+ + H2O <=> UDP-N-acetyl-D-galactosaminuronic acid + 2 NADH + 2 H+ (R06894, EC 1.1.1.-). Catalysed by UDP-N-acetyl-D-glucosamine/UDP-N-acetyl-D-galactosamine dehydrogenase: KKI46_13975.

Reaction sequence 7 (genes listed for only part of it):
Step 1: D-Fructose 6-phosphate <=> D-Mannose 6-phosphate. D-Mannose 6-phosphate <=> D-Fructose 6-phosphate (R00772, EC 5.3.1.8). Catalysed by mannose-6-phosphate isomerase: manA (KKI46_01090), KKI46_16945.
Step 2: D-Mannose 6-phosphate => D-Mannose 1-phosphate. Reaction R01818. No gene is listed for this step.
Step 3: D-Mannose 1-phosphate => GDP-mannose. GTP + D-Mannose 1-phosphate <=> Diphosphate + GDP-mannose (R00885, EC 2.7.7.13). Catalysed by mannose-1-phosphate guanylyltransferase: KKI46_01095.

Further reactions:
  UDP-N-acetyl-alpha-D-glucosamine => UDP-2-acetamido-4-dehydro-2,6-dideoxyglucose. UDP-N-acetyl-alpha-D-glucosamine <=> UDP-2-acetamido-4-dehydro-2,6-dideoxyglucose + H2O (R10266, EC 4.2.1.135). Catalysed by UDP-N-acetylglucosamine 4,6-dehydratase: KKI46_14000.
  dTDP-4-dehydro-beta-L-rhamnose => dTDP-L-rhamnose. dTDP-L-rhamnose + NADP+ <=> dTDP-4-dehydro-beta-L-rhamnose + NADPH + H+ (R02777, EC 1.1.1.133). Catalysed by dTDP-4-dehydrorhamnose reductase: KKI46_07825.
  UDP-glucose <=> UDP-alpha-D-galactose (R00291, EC 5.1.3.2). Catalysed by UDP-glucose 4-epimerase: galE (KKI46_02200), galE (KKI46_14255).
  D-Glucose 1-phosphate => ADP-glucose. ATP + D-Glucose 1-phosphate <=> Diphosphate + ADP-glucose (R00948, EC 2.7.7.27). Catalysed by glucose-1-phosphate adenylyltransferase: KKI46_03760, glgD (KKI46_03765).
  alpha-D-Glucose 6-phosphate <=> D-Fructose 6-phosphate (R13199, EC 5.3.1.9). Catalysed by glucose-6-phosphate isomerase: KKI46_12580.
  D-Fructose => D-Fructose 6-phosphate. ATP + D-Fructose <=> ADP + D-Fructose 6-phosphate (R00760, EC 2.7.1.4). Catalysed by fructokinase: KKI46_15765.

Name of this pathway: Biosynthesis of nucleotide sugars - Exiguobacterium acetylicum
KEGG pathway eace01250
Class: Pathway map

Modules complete in this genome:
  UDP-Glc biosynthesis, Glc => UDP-Glc (M00549)
  UDP-Gal biosynthesis, Gal => UDP-Gal (M00554)
  UDP-GlcNAc biosynthesis, prokaryotes, Fru-6P => UDP-GlcNAc (M00909)
  UDP-MurNAc biosynthesis, Fru-6P => UDP-MurNAc (M00995)
  UDP-GlcA/GalA biosynthesis, UDP-Glc => UDP-GlcA => UDP-GalA (M00999)
  UDP-ManNAcA biosynthesis, UDP-GlcNAc => UDP-ManNAcA (M01014)
